Lipopolysaccharide biosynthesis in Caecibacter massiliensis == Megasphaera hexanoica (metagenomic species pangenome msp_0659)
Subsystem of Gut microbiome atlas model msp_0659, a genome-scale metabolic model of Caecibacter massiliensis == Megasphaera hexanoica (metagenomic species pangenome msp_0659). It holds 13 reactions.
The model file names no subsystems; reactions are grouped by the subsystem or pathway that their identifiers have in BiGG, VMH, KEGG or MetaCyc, so a group may be only a fragment of its pathway.

1. 2-Dehydro-3-deoxy-D-octonate-8-phosphate (rxn02331), EC 2.5.1.55, 4.1.2.16
   H2O + Phosphoenolpyruvate + D-Arabinose5-phosphate => Phosphate + H+ + 3-Deoxy-D-manno-octulosonate8-phosphate  (cytosol)

2. CTP:3-deoxy-D-manno-octulosonate cytidylyltransferase (rxn02405), EC 2.7.7.38
   CTP + KDO => PPi + CMP-KDO  (cytosol)

3. 3-deoxy-D-manno-octulosonic acid transferase (rxn03182), EC 2.-.-.-
   CMP-KDO + Lipid IV(A) <=> CMP + KDO-lipid IV(A)  (cytosol)

4. 3-deoxy-D-manno-octulosonic acid transferase (rxn03439), EC 2.-.-.-
   CMP-KDO + KDO-lipid IV(A) <=> CMP + kdo2-lipid iva  (cytosol)

5. Endotoxin Synthesis (lauroyl transferase) (rxn06865), EC 2.3.1.-
   kdo2-lipid iva + Dodecanoyl-ACP => Lauroyl-KDO2-lipid IV(A) + ACP  (cytosol)

6. D-glycero-D-manno-hepose 1-phosphate adenyltransferase (rxn03916), EC 2.7.-.-, 2.7.7.-
   ATP + D-Glycero-D-manno-heptose1-phosphate <=> PPi + ADP-D-glycero-D-manno-heptose  (cytosol)

7. sedoheptulose 7-phosphate isomerase (rxn03917), EC 5.-.-.-
   Sedoheptulose7-phosphate <=> D-Glycero-D-manno-heptose7-phosphate  (cytosol)

8. D-glycero-D-manno-heptose 7-phosphate kinase (rxn03918), EC 2.7.-.-, 2.7.1.-
   ATP + D-Glycero-D-manno-heptose7-phosphate => ADP + D-Glycero-D-manno-heptose1-7-bisphosphate  (cytosol)

9. (R)-3-Hydroxytetradecanoly-[acyl-carrier-protein]:UDP-N-acetyl- (rxn06729), EC 2.3.1.129
   UDP-N-acetylglucosamine + HMA => UDP-3-O-(beta-hydroxymyristoyl)-N-acetylglucosamine + ACP  (cytosol)

10. UDP-3-O-acetylglucosamine deacetylase (rxn03146), EC 3.5.1.-
   H2O + UDP-3-O-(beta-hydroxymyristoyl)-N-acetylglucosamine => Acetate + UDP-3-O-(beta-hydroxymyristoyl)-D-glucosamine  (cytosol)

11. UDP-3-O-(3-hydroxymyristoyl)glucosamine acyltransferase (rxn06723), EC 2.3.1.-
   UDP-3-O-(beta-hydroxymyristoyl)-D-glucosamine + HMA => H+ + UDP-2,3-bis(3-hydroxytetradecanoyl)glucosamine + ACP  (cytosol)

12. UDP-2,3-bis(3-hydroxytetradecanoyl)-beta-D-glucosamine:2,3-bis-(3- (rxn03159), EC 2.4.1.182
   UDP-2,3-bis(3-hydroxytetradecanoyl)glucosamine + Lipid X <=> UDP + Lipid A disaccharide  (cytosol)

13. ATP:2,3,2',3'-tetrakis(3-hydroxytetradecanoyl)-D-glucosaminyl-beta- (rxn03181), EC 2.7.1.130
   ATP + Lipid A disaccharide => ADP + Lipid IV(A)  (cytosol)